Cardiolipin Biosynthesis CL(18:2(9Z,12Z)/18:2(9Z,11Z)/18:2(9Z,11Z)/20:4(5Z,8Z,11Z,14Z)) (SMP0217590)

Organism: Homo sapiens
Category: Metabolite Pathway / Metabolic

Summary:
Cardiolipin (CL) is an important component of the inner mitochondrial membrane where it constitutes about 20% of the total lipid composition. It is essential for the optimal function of numerous enzymes that are involved in mitochondrial energy metabolism (Wikipedia). Cardiolipin biosynthesis occurs mainly in the mitochondria, but there also exists an alternative synthesis route for CDP-diacylglycerol that takes place in the endoplasmic reticulum. This second route may supplement this pathway. All membrane-localized enzymes are coloured dark green in the image. First, dihydroxyacetone phosphate (or glycerone phosphate) from glycolysis is used by the cytosolic enzyme glycerol-3-phosphate dehydrogenase [NAD(+)] to synthesize sn-glycerol 3-phosphate. Second, the mitochondrial outer membrane enzyme glycerol-3-phosphate acyltransferase esterifies an acyl-group to the sn-1 position of sn-glycerol 3-phosphate to form 1-acyl-sn-glycerol 3-phosphate (lysophosphatidic acid or LPA). Third, the enzyme 1-acyl-sn-glycerol-3-phosphate acyltransferase converts LPA into phosphatidic acid (PA or 1,2-diacyl-sn-glycerol 3-phosphate) by esterifying an acyl-group to the sn-2 position of the glycerol backbone. PA is then transferred to the inner mitochondrial membrane to continue cardiolipin synthesis. Fourth, magnesium-dependent phosphatidate cytidylyltransferase catalyzes the conversion of PA into CDP-diacylglycerol. Fifth, CDP-diacylglycerol--glycerol-3-phosphate 3-phosphatidyltransferase synthesizes phosphatidylglycerophosphate (PGP). Sixth, phosphatidylglycerophosphatase and protein-tyrosine phosphatase dephosphorylates PGP to form phosphatidylglycerol (PG). Last, cardiolipin synthase catalyzes the synthesis of cardiolipin by transferring a phosphatidyl group from a second CDP-diacylglycerol to PG. It requires a divalent metal cation cofactor.

References:
PMID 16678169, PMID 21173190, PMID 22409430, PMID 16460752, PMID 24549054, PMID 7772607, PMID 14702039, PMID 17974005